L-isoleucine biosynthesis I (from threonine) in Streptococcus mutans UA159
Subsystem of Generated by homology with MetaCyc database (JunGeng/Microbiota-D3), a genome-scale metabolic model of Streptococcus mutans UA159. It holds 4 reactions and 5 genes.

reaction | equation | compartment | EC | gene rule | PMID
RXN-15123: 2-iminobutanoate deaminase | 2-iminobutanoate + H+ + H2O → 2-oxobutanoate + ammonium | system | 3.5.99.10 | NP_721679.1 | -
ACETOOHBUTSYN-RXN: (S)-2-aceto-2-hydroxybutanoate synthase;acetohydroxybutanoate synthase;pyruvate:2-oxobutanoate acetaldehydetransferase (decarboxylating) | 2-oxobutanoate + H+ + pyruvate → (S)-2-aceto-2-hydroxybutanoate + CO2 | system | 2.2.1.6 | NP_720696.1 or NP_720697.1 | -
ACETOOHBUTREDUCTOISOM-RXN: (R)-2,3-dihydroxy-3-methylpentanoate isomeroreductase;(R)-2,3-dihydroxy-3-methylpentanoate:NADP+ oxidoreductase (isomerizing) | (S)-2-aceto-2-hydroxybutanoate + NADPH + H+ → (R)-2,3-dihydroxy-3-methylpentanoate + NADP+ | system | 1.1.1.86 | NP_720698.1 | -
DIHYDROXYMETVALDEHYDRAT-RXN: 2,3-dihydroxy-3-methylvalerate hydro-lyase;(R)-2,3-dihydroxy-3-methylpentanoate dehydratase;dihydroxy-acid dehydratase | (R)-2,3-dihydroxy-3-methylpentanoate → (S)-3-methyl-2-oxopentanoate + H2O | system | 4.2.1.9 | NP_722414.1 | -

Genes: NP_721679.1, NP_722414.1, NP_720696.1, NP_720697.1, NP_720698.1